One subsystem of Fischerella-sp-NIES-3754 (paromita98/RECONSTRUCTION-OF-GENOME-SCALE-METABOLIC-MODEL), a genome-scale metabolic model of an organism or community that the file does not name: 23 reactions and 14 genes.

1. (S)-malate:NAD+ oxidoreductase (decarboxylating), EC 1.1.1.38
   NAD + L-Malate -> CO2 + Pyruvate + NADH  (cytosol)
   Genes: NZ_AP017305_1_3159611_3160846
   KEGG R00214; MetaNetX MNXR101446

2. ATP:pyruvate,water phosphotransferase, EC 2.7.9.2
   H2O + Pyruvate + ATP -> Phosphate + 3 H+ + AMP + Phosphoenolpyruvate  (cytosol)
   Genes: NZ_AP017305_1_2293178_2290779 or NZ_AP017305_1_4286775_4289135
   KEGG R00199; MetaNetX MNXR103140

3. ATP:oxaloacetate carboxy-lyase (transphosphorylating;phosphoenolpyruvate-forming), EC 4.1.1.49
   ATP + Oxaloacetate <-> CO2 + ADP + Phosphoenolpyruvate  (cytosol)
   KEGG R00341; MetaNetX MNXR103099

4. 2-phospho-D-glycerate hydro-lyase (phosphoenolpyruvate-forming), EC 4.2.1.11
   2-Phospho-D-glycerate <-> H2O + Phosphoenolpyruvate  (cytosol)
   Genes: NZ_AP017305_1_2260896_2262164
   KEGG R00658; MetaNetX MNXR97932

5. (S)-Malate:NADP+ oxidoreductase(oxaloacetate-decarboxylating), EC 1.1.1.40
   NADP + L-Malate -> CO2 + Pyruvate + NADPH  (cytosol)
   Genes: NZ_AP017305_1_3159611_3160846
   KEGG R00216; MetaNetX MNXR101443

6. (S)-malate:NAD+ oxidoreductase, EC 1.1.1.37
   NAD + L-Malate <-> H+ + NADH + Oxaloacetate  (cytosol)
   Genes: NZ_AP017305_1_1055208_1056068
   KEGG R00342; MetaNetX MNXR101439

7. oxaloacetate carboxy-lyase (pyruvate-forming), EC 1.1.1.38
   H+ + Oxaloacetate -> CO2 + Pyruvate  (cytosol)
   Genes: NZ_AP017305_1_3159611_3160846
   KEGG R00217; MetaNetX MNXR102097

8. D-Fructose-1,6-bisphosphate 1-phosphohydrolase, EC 3.1.3.11
   H2O + D-fructose-1,6-bisphosphate -> Phosphate + D-fructose-6-phosphate  (cytosol)
   Genes: NZ_AP017305_1_1195966_1194950 or NZ_AP017305_1_263090_264124
   KEGG R00762; MetaNetX MNXR106670

9. D-glucose-6-phosphate aldose-ketose-isomerase, EC 5.3.1.9
   D-glucose-6-phosphate <-> D-fructose-6-phosphate  (cytosol)
   Genes: NZ_AP017305_1_88318_89850
   KEGG R00771; MetaNetX MNXR106678

10. beta-D-Glucose 6-phosphate ketol-isomerase, EC 5.3.1.9
   beta-D-Glucose 6-phosphate <-> D-fructose-6-phosphate  (cytosol)
   Genes: NZ_AP017305_1_88318_89850

11. D-fructose-1,6-bisphosphate D-glyceraldehyde-3-phosphate-lyase (glycerone-phosphate-forming), EC 4.1.2.13, 4.1.2.7
   D-fructose-1,6-bisphosphate <-> Glycerone-phosphate + Glyceraldehyde3-phosphate  (cytosol)
   Genes: NZ_AP017305_1_3474520_3475569
   KEGG R01068; MetaNetX MNXR99459

12. D-glyceraldehyde-3-phosphate aldose-ketose-isomerase, EC 5.3.1.1
   Glyceraldehyde3-phosphate <-> Glycerone-phosphate  (cytosol)
   Genes: NZ_AP017305_1_2296793_2297515
   KEGG R01015; MetaNetX MNXR104918

13. Sedoheptulose 1,7-bisphosphate D-glyceraldehyde-3-phosphate-lyase, EC 4.1.2.13, 4.1.2.7
   Sedoheptulose 1,7-bisphosphate <-> Glycerone-phosphate + D-Erythrose4-phosphate  (cytosol)
   Genes: NZ_AP017305_1_3474520_3475569
   KEGG R01829; MetaNetX MNXR99461

14. D-Fructose 1-phosphate D-glyceraldehyde-3-phosphate-lyase, EC 4.1.2.13, 4.1.2.7
   D-fructose-1-phosphate <-> Glycerone-phosphate + D-Glyceraldehyde  (cytosol)
   Genes: NZ_AP017305_1_3474520_3475569
   KEGG R02568; MetaNetX MNXR99460

15. beta-D-fructose-1,6-bisphosphate D-glyceraldehyde-3-phosphate-lyase (glycerone-phosphate-forming), EC 4.1.2.13, 4.1.2.7
   1,6-di-O-phosphonato-beta-D-fructofuranose <-> Glycerone-phosphate + Glyceraldehyde3-phosphate  (cytosol)
   Genes: NZ_AP017305_1_3474520_3475569

16. D-Glyceraldehyde-3-phosphate:NAD+ oxidoreductase(phosphorylating), EC 1.2.1.12
   Phosphate + NAD + Glyceraldehyde3-phosphate <-> H+ + NADH + 1,3-Bisphospho-D-glycerate  (cytosol)
   Genes: NZ_AP017305_1_2259329_2258310 or NZ_AP017305_1_4234134_4235123
   KEGG R01061; MetaNetX MNXR100040

17. ATP:3-phospho-D-glycerate 1-phosphotransferase, EC 2.7.2.3
   3-Phosphoglycerate + ATP <-> ADP + 1,3-Bisphospho-D-glycerate  (cytosol)
   Genes: NZ_AP017305_1_3258890_3260086
   KEGG R01512; MetaNetX MNXR102538

18. 2-Phospho-D-glycerate 2,3-phosphomutase, EC 5.4.2.12
   2-Phospho-D-glycerate <-> 3-Phosphoglycerate  (cytosol)
   Genes: NZ_AP017305_1_5186995_5185463
   KEGG R01518; MetaNetX MNXR102547

19. alpha-D-Glucose 6-phosphate ketol-isomerase, EC 5.3.1.9
   D-glucose-6-phosphate <-> beta-D-Glucose 6-phosphate  (cytosol)
   Genes: NZ_AP017305_1_88318_89850

20. 3-Phospho-D-erythronate hydro-lyase, EC 4.2.1.11
   3-Phospho-D-erythronate <-> H2O + Phosphoenol-4-deoxy-3-tetrulosonate  (cytosol)
   Genes: NZ_AP017305_1_2260896_2262164
   KEGG R04206; MetaNetX MNXR108733

21. alpha-D-Glucose 6-phosphate ketol-isomerase, EC 5.3.1.9
   6-O-phosphonato-alpha-D-glucopyranose <-> 6-O-phosphonato-beta-D-fructofuranose  (cytosol)
   Genes: NZ_AP017305_1_88318_89850

22. beta-D-Fructose 1,6-bisphosphate 1-phosphohydrolase, EC 3.1.3.11
   H2O + 1,6-di-O-phosphonato-beta-D-fructofuranose -> Phosphate + 6-O-phosphonato-beta-D-fructofuranose  (cytosol)
   Genes: NZ_AP017305_1_1195966_1194950 or NZ_AP017305_1_263090_264124

23. Fructose-bisphosphatase, EC 3.1.3.11
   H2O + 1,6-di-O-phosphonato-beta-D-fructofuranose -> Phosphate + D-fructose-6-phosphate  (cytosol)
   Genes: NZ_AP017305_1_1195966_1194950 or NZ_AP017305_1_263090_264124

Genes: NZ_AP017305_1_2293178_2290779, NZ_AP017305_1_4286775_4289135, NZ_AP017305_1_3159611_3160846, NZ_AP017305_1_1055208_1056068, NZ_AP017305_1_2260896_2262164, NZ_AP017305_1_1195966_1194950, NZ_AP017305_1_263090_264124, NZ_AP017305_1_88318_89850, NZ_AP017305_1_2296793_2297515, NZ_AP017305_1_2259329_2258310, NZ_AP017305_1_4234134_4235123, NZ_AP017305_1_3474520_3475569, NZ_AP017305_1_3258890_3260086, NZ_AP017305_1_5186995_5185463

Subsystem: gluconeogenesis I